Organism: Rattus norvegicus
Category: Metabolic

Description:
A triglyceride (TG, triacylglycerol, TAG, or triacylglyceride) is an ester derived from glycerol and three fatty acids. Triglycerides are the main constituents of body fat in humans and other animals, as well as vegetable fat. They are also present in the blood to enable the bidirectional transference of adipose fat and blood glucose from the liver, and are a major component of human skin oils (Wikipedia). De novo biosynthesis of triglycerides is also known as the phosphatidic acid pathway, and it is mainly associated with the liver and adipose tissue. All membrane-localized enzymes are coloured dark green in the image. First, dihydroxyacetone phosphate (or glycerone phosphate) from glycolysis is used by the cytosolic enzyme glycerol-3-phosphate dehydrogenase [NAD(+)] to synthesize sn-glycerol 3-phosphate. Second, the mitochondrial outer membrane enzyme glycerol-3-phosphate acyltransferase esterifies an acyl-group to the sn-1 position of sn-glycerol 3-phosphate to form 1-acyl-sn-glycerol 3-phosphate (lysophosphatidic acid or LPA). The next three steps are localized to the endoplasmic reticulum membrane. The enzyme 1-acyl-sn-glycerol-3-phosphate acyltransferase converts LPA into phosphatidic acid (1,2-diacyl-sn-glycerol 3-phosphate) by esterifying an acyl-group to the sn-2 position of the glycerol backbone. Next, magnesium-dependent phosphatidate phosphatase catalyzes the conversion of phosphatidic acid into diacylglycerol. Last, the enzyme diacylglycerol O-acyltransferase synthesizes triacylglycerol from diacylglycerol and a fatty acyl-CoA.

Steps:
1. NADH + Dihydroxyacetone phosphate + Hydrogen Ion => NAD + Glycerol 3-phosphate; catalyst: Glycerol-3-phosphate dehydrogenase [NAD(+)], cytoplasmic (Gpd1l)
2. Arachidonyl-CoA + Glycerol 3-phosphate => Coenzyme A + LPA(20:4(5Z,8Z,11Z,14Z)/0:0); catalyst: Glycerol-3-phosphate acyltransferase 2, mitochondrial (Gpat2)
3. Transport: LPA(20:4(5Z,8Z,11Z,14Z)/0:0) [Mitochondrial Outer Membrane] => LPA(20:4(5Z,8Z,11Z,14Z)/0:0) [Endoplasmic Reticulum Membrane]
4. LPA(20:4(5Z,8Z,11Z,14Z)/0:0) + Erucoyl-CoA => Coenzyme A + PA(20:4(5Z,8Z,11Z,14Z)/22:1(13Z)); catalyst: 1-acylglycerol-3-phosphate O-acyltransferase 1
5. PA(20:4(5Z,8Z,11Z,14Z)/22:1(13Z)) + Water => DG(20:4(5Z,8Z,11Z,14Z)/22:1(13Z)/0:0) + Phosphate; catalyst: Lipin 2
6. DG(20:4(5Z,8Z,11Z,14Z)/22:1(13Z)/0:0) + Adrenoyl-CoA => Coenzyme A + TG(20:4(5Z,8Z,11Z,14Z)/22:1(13Z)/22:4(7Z,10Z,13Z,16Z)); catalyst: Diacylglycerol O-acyltransferase (Dgat1)

Linked pathways:
Glycolysis via Dihydroxyacetone phosphate

Proteins:
Glycerol-3-phosphate dehydrogenase [NAD(+)] (Gpd1l, D3ZAP9); Glycerol-3-phosphate acyltransferase 2, mitochondrial (Gpat2, D3ZI76); 1-acylglycerol-3-phosphate O-acyltransferase 1; Lipin 2; Diacylglycerol O-acyltransferase 1 (Dgat1, Q9ERM3)

Metabolites:
Adrenoyl-CoA; Arachidonyl-CoA; Coenzyme A; DG(20:4(5Z,8Z,11Z,14Z)/22:1(13Z)/0:0); Dihydroxyacetone phosphate; Erucoyl-CoA; Glycerol 3-phosphate; Hydrogen Ion; LPA(20:4(5Z,8Z,11Z,14Z)/0:0); NAD; NADH; PA(20:4(5Z,8Z,11Z,14Z)/22:1(13Z)); Phosphate; TG(20:4(5Z,8Z,11Z,14Z)/22:1(13Z)/22:4(7Z,10Z,13Z,16Z)); Water

Pathway: De Novo Triacylglycerol Biosynthesis TG(20:4(5Z,8Z,11Z,14Z)/22:1(13Z)/22:4(7Z,10Z,13Z,16Z)) (SMP0092105, PW093126)